Fructose and mannose metabolism in Helicobacter pylori XZ274
Subsystem of 1127122.3 (emmamglass/PATHGENN), a genome-scale metabolic model of Helicobacter pylori XZ274. It holds 7 reactions and 7 genes.
The model file names no subsystems; reactions are grouped by the subsystem or pathway that their identifiers have in BiGG, VMH, KEGG or MetaCyc, so a group may be only a fragment of its pathway.
Identifiers like hpo:HMPREF4655_21027 are KEGG genes, often of other species, which seem to stand in for this genome's matching genes.

- D-Allose 6-phosphate <=> Allulose 6-phosphate in the cytosol. D-Allose-6-Phosphate Aldose-Ketose-Isomerase (EC 5.3.1.-), encoded by hpo:HMPREF4655_21027.
- D-fructose-1-phosphate <=> D-Glyceraldehyde + Glycerone-phosphate in the cytosol. D-Fructose 1-phosphate D-glyceraldehyde-3-phosphate-lyase (EC 4.1.2.13), encoded by hen:HPSNT_01040.
- L-Fuculose1-phosphate <=> L-Lactaldehyde + Glycerone-phosphate in the cytosol. L-Fuculose-1-Phosphate Lactaldehyde-Lyase (EC 4.1.2.17), encoded by hey:MWE_0160.
- D-Mannose1-phosphate <=> D-mannose-6-phosphate in the cytosol. D-Mannose 6-phosphate 1,6-phosphomutase (EC 5.4.2.8), encoded by hey:MWE_1485.
- GTP + D-Mannose1-phosphate => GDP-mannose + PPi in the cytosol. Mannose-1-Phosphate Guanylyltransferase (EC 2.7.7.13), encoded by hey:MWE_1555.
- GDP-mannose => H2O + GDP-4-dehydro-D-rhamnose in the cytosol. GDP-D-mannose 4,6-dehydratase (EC 4.2.1.47), encoded by hey:MWE_1554.
- GDP-4-dehydro-D-rhamnose + NADPH + H+ <=> GDP-L-fucose + NADP in the cytosol. GDP-L-fucose synthase (EC 1.1.1.271), encoded by hey:MWE_1553.

Genes: hpo:HMPREF4655_21027, hen:HPSNT_01040, hey:MWE_1485, hey:MWE_0160, hey:MWE_1553, hey:MWE_1555, hey:MWE_1554